One subsystem of KBase model GCF_000025905.1, a genome-scale metabolic model of Coraliomargarita akajimensis DSM 45221: 11 reactions and 9 genes.
The model file names no subsystems; reactions are grouped by the subsystem or pathway that their identifiers have in BiGG, VMH, KEGG or MetaCyc, so a group may be only a fragment of its pathway.

reaction | equation | compartment | EC | gene rule | PMID
(S)-malate:NAD+ oxidoreductase | NAD + L-Malate <=> NADH + Oxaloacetate + H+ | cytosol | 1.1.1.299, 1.1.1.37 | CAKA_RS13945 | -
acetyl-CoA:oxaloacetate C-acetyltransferase (thioester-hydrolysing) | H2O + Acetyl-CoA + Oxaloacetate => CoA + H+ + Citrate | cytosol | 2.3.3.1, 2.3.3.16, 2.3.3.3 | CAKA_RS11730 | -
citrate hydro-lyase (cis-aconitate-forming) | Citrate <=> H2O + cis-Aconitate | cytosol | 4.2.1.3, 4.2.1.4 | CAKA_RS00245 | -
isocitrate hydro-lyase (cis-aconitate-forming) | Isocitrate <=> H2O + cis-Aconitate | cytosol | 4.2.1.3 | CAKA_RS00245 | -
Succinate:CoA ligase (ADP-forming) | ATP + CoA + Succinate <=> ADP + Phosphate + Succinyl-CoA | cytosol | 6.2.1.5 | CAKA_RS03570 and CAKA_RS03575 | -
succinyl-CoA:enzyme N6-(dihydrolipoyl)lysine S-succinyltransferase | Succinyl-CoA + Dihydrolipoamide <=> CoA + S-Succinyldihydrolipoamide | cytosol | 2.3.1.61 | CAKA_RS05305 | -
3-Carboxy-1-hydroxypropyl-ThPP:lipoamde | Lipoamide + 3-Carboxy-1-hydroxypropyl-ThPP <=> TPP + S-Succinyldihydrolipoamide | cytosol | 1.2.4.2 | CAKA_RS05300 | -
2-Oxoglutarate:Thiamin diphosphate 2-oxidoreductase(decarboxylating | 2-Oxoglutarate + TPP + H+ => CO2 + 3-Carboxy-1-hydroxypropyl-ThPP | cytosol | 1.2.4.2 | CAKA_RS05300 | -
(S)-malate hydro-lyase (fumarate-forming) | L-Malate <=> H2O + Fumarate | cytosol | 4.2.1.2 | CAKA_RS05835 | -
Isocitrate:NADP+ oxidoreductase (decarboxylating) | NADP + Isocitrate <=> NADPH + H+ + Oxalosuccinate | cytosol | 1.1.1.42 | CAKA_RS12545 | -
oxalosuccinate carboxy-lyase (2-oxoglutarate-forming) | H+ + Oxalosuccinate => CO2 + 2-Oxoglutarate | cytosol | 1.1.1.42, 4.1.1.- | CAKA_RS12545 | -

Genes: CAKA_RS12545, CAKA_RS05300, CAKA_RS05305, CAKA_RS13945, CAKA_RS03570, CAKA_RS03575, CAKA_RS05835, CAKA_RS00245, CAKA_RS11730

Subsystem: Citrate cycle (TCA cycle)